Biosynthesis of cofactors - Nanobdella aerobiophila
KEGG pathway naer01240
Organism: Nanobdella aerobiophila (Prokaryotes > Archaea > Nanobdellota > Nanobdella)
Derived from the reference map by orthology, which does not show that the pathway is active here.
Only part of this genome's gene assignments is listed here.
Class: Pathway map

## Adenine ribonucleotide biosynthesis, IMP => ADP,ATP (module M00049, partly present)
(1) IMP => N6-(1,2-Dicarboxyethyl)-AMP. Reaction R01135.
(2) N6-(1,2-Dicarboxyethyl)-AMP => AMP. Reaction R01083.
(3) AMP => ADP. ATP + AMP <=> 2 ADP (R00127, EC 2.7.4.3). Catalysed by adenylate kinase: MJ1_0236.
(4) ADP => ATP. ATP + NDP <=> ADP + Nucleoside triphosphate (R00331, EC 2.7.4.6). Catalysed by nucleoside-diphosphate kinase: MJ1_0436.

## Further reactions
* L-Glutamate => L-Glutamyl-tRNA(Glu). tRNA(Glu) + L-Glutamate + ATP <=> L-Glutamyl-tRNA(Glu) + Diphosphate + AMP (R05578, EC 6.1.1.17). Catalysed by glutamyl-tRNA synthetase: MJ1_0648.
* UDP <=> UTP. ATP + UDP <=> ADP + UTP (R00156, EC 2.7.4.6). Catalysed by nucleoside-diphosphate kinase: MJ1_0436.
* CTP <=> CDP. ATP + CDP <=> ADP + CTP (R00570, EC 2.7.4.6). Catalysed by nucleoside-diphosphate kinase: MJ1_0436.
